Pathway: Folate transport and metabolism - Leptolyngbya sp. 7M
KEGG pathway lept04981
Organism: Leptolyngbya sp. 7M (Prokaryotes > Bacteria > Cyanobacteriota > Leptolyngbya)
The steps and any description are KEGG's general ones. This genome's genes are matched to them by orthology.
Only part of this genome's gene assignments is listed here.
Class: Organismal Systems > Digestive system

## Genes
* JVX88_17245: serine hydroxymethyltransferase [K00600; EC 2.1.2.1]
